modelPP_BGL (edkerk/pcSecYeastSpecies): Reactions with no subsystem (part 87 of 122)
Organism: Komagataella phaffii GS115
18080 reactions and 849 genes.

- 2982 H2O + 1491 ATP + 1491 GTP + 34 L-Tyrosyl-tRNA(Tyr) + 43 L-Alanyl-tRNA(Ala) + 27 L-Arginyl-tRNA(Arg) + 46 L-Asparaginyl-tRNA(Asn) + 13 L-Cysteinyl-tRNA(Cys) + 22 L-Glutaminyl-tRNA(Gln) + 44 Glycyl-tRNA(Gly) + 16 L-Histidyl-tRNA(His) + 42 L-Isoleucyl-tRNA(Ile) + 76 L-Leucyl-tRNA(Leu) + 56 L-Lysine-tRNA (Lys) + 8 L-Methionyl-tRNA (Met) + 32 L-Phenylalanyl-tRNA(Phe) + 35 L-Prolyl-tRNA(Pro) + 55 L-Seryl-tRNA(Ser) + 40 L-Threonyl-tRNA(Thr) + 14 L-Tryptophanyl-tRNA(Trp) + 49 L-Valyl-tRNA(Val) + 41 L-Aspartyl-tRNA(Asp) + 52 L-Glutamyl-tRNA(Glu) → 2982 H+ + 2982 Phosphate + 1491 ADP + 1491 GDP + 34 tRNA(Tyr) + 43 tRNA(Ala) + 27 tRNA(Arg) + 46 tRNA(Asn) + 13 tRNA(Cys) + 22 tRNA(Gln) + 44 tRNA(Gly) + 16 tRNA(His) + 42 tRNA(Ile) + 76 tRNA(Leu) + 56 tRNA(Lys) + 8 tRNA(Met) + 32 tRNA(Phe) + 35 tRNA(Pro) + 55 tRNA(Ser) + 40 tRNA(Thr) + 14 tRNA(Trp) + 49 tRNA(Val) + 41 tRNA(Asp) + 52 tRNA (Glu) + PAS_chr2-1_0346_peptide in the cytoplasm. r_PAS_chr2-1_0346_peptide_translation, no gene assigned.
- 2254 H2O + 1127 ATP + 1127 GTP + 26 L-Tyrosyl-tRNA(Tyr) + 47 L-Alanyl-tRNA(Ala) + 20 L-Arginyl-tRNA(Arg) + 33 L-Asparaginyl-tRNA(Asn) + 5 L-Cysteinyl-tRNA(Cys) + 7 L-Glutaminyl-tRNA(Gln) + 51 Glycyl-tRNA(Gly) + 5 L-Histidyl-tRNA(His) + 46 L-Isoleucyl-tRNA(Ile) + 50 L-Leucyl-tRNA(Leu) + 20 L-Lysine-tRNA (Lys) + 10 L-Methionyl-tRNA (Met) + 40 L-Phenylalanyl-tRNA(Phe) + 23 L-Prolyl-tRNA(Pro) + 45 L-Seryl-tRNA(Ser) + 20 L-Threonyl-tRNA(Thr) + 13 L-Tryptophanyl-tRNA(Trp) + 61 L-Valyl-tRNA(Val) + 15 L-Aspartyl-tRNA(Asp) + 26 L-Glutamyl-tRNA(Glu) → 2254 H+ + 2254 Phosphate + 1127 ADP + 1127 GDP + 26 tRNA(Tyr) + 47 tRNA(Ala) + 20 tRNA(Arg) + 33 tRNA(Asn) + 5 tRNA(Cys) + 7 tRNA(Gln) + 51 tRNA(Gly) + 5 tRNA(His) + 46 tRNA(Ile) + 50 tRNA(Leu) + 20 tRNA(Lys) + 10 tRNA(Met) + 40 tRNA(Phe) + 23 tRNA(Pro) + 45 tRNA(Ser) + 20 tRNA(Thr) + 13 tRNA(Trp) + 61 tRNA(Val) + 15 tRNA(Asp) + 26 tRNA (Glu) + PAS_chr2-1_0351_peptide in the cytoplasm. r_PAS_chr2-1_0351_peptide_translation, no gene assigned.
- 1566 H2O + 783 ATP + 783 GTP + 11 L-Tyrosyl-tRNA(Tyr) + 26 L-Alanyl-tRNA(Ala) + 17 L-Arginyl-tRNA(Arg) + 19 L-Asparaginyl-tRNA(Asn) + 8 L-Cysteinyl-tRNA(Cys) + 14 L-Glutaminyl-tRNA(Gln) + 23 Glycyl-tRNA(Gly) + 9 L-Histidyl-tRNA(His) + 27 L-Isoleucyl-tRNA(Ile) + 44 L-Leucyl-tRNA(Leu) + 19 L-Lysine-tRNA (Lys) + 13 L-Methionyl-tRNA (Met) + 12 L-Phenylalanyl-tRNA(Phe) + 18 L-Prolyl-tRNA(Pro) + 29 L-Seryl-tRNA(Ser) + 28 L-Threonyl-tRNA(Thr) + 2 L-Tryptophanyl-tRNA(Trp) + 27 L-Valyl-tRNA(Val) + 25 L-Aspartyl-tRNA(Asp) + 20 L-Glutamyl-tRNA(Glu) → 1566 H+ + 1566 Phosphate + 783 ADP + 783 GDP + 11 tRNA(Tyr) + 26 tRNA(Ala) + 17 tRNA(Arg) + 19 tRNA(Asn) + 8 tRNA(Cys) + 14 tRNA(Gln) + 23 tRNA(Gly) + 9 tRNA(His) + 27 tRNA(Ile) + 44 tRNA(Leu) + 19 tRNA(Lys) + 13 tRNA(Met) + 12 tRNA(Phe) + 18 tRNA(Pro) + 29 tRNA(Ser) + 28 tRNA(Thr) + 2 tRNA(Trp) + 27 tRNA(Val) + 25 tRNA(Asp) + 20 tRNA (Glu) + PAS_chr2-1_0358_peptide in the cytoplasm. r_PAS_chr2-1_0358_peptide_translation, no gene assigned.
- 970 H2O + 485 ATP + 485 GTP + 10 L-Tyrosyl-tRNA(Tyr) + 11 L-Alanyl-tRNA(Ala) + 12 L-Arginyl-tRNA(Arg) + 9 L-Asparaginyl-tRNA(Asn) + 6 L-Cysteinyl-tRNA(Cys) + 11 L-Glutaminyl-tRNA(Gln) + 12 Glycyl-tRNA(Gly) + 6 L-Histidyl-tRNA(His) + 13 L-Isoleucyl-tRNA(Ile) + 20 L-Leucyl-tRNA(Leu) + 17 L-Lysine-tRNA (Lys) + 11 L-Methionyl-tRNA (Met) + 9 L-Phenylalanyl-tRNA(Phe) + 23 L-Prolyl-tRNA(Pro) + 9 L-Seryl-tRNA(Ser) + 19 L-Threonyl-tRNA(Thr) + 16 L-Valyl-tRNA(Val) + 14 L-Aspartyl-tRNA(Asp) + 14 L-Glutamyl-tRNA(Glu) → 970 H+ + 970 Phosphate + 485 ADP + 485 GDP + 10 tRNA(Tyr) + 11 tRNA(Ala) + 12 tRNA(Arg) + 9 tRNA(Asn) + 6 tRNA(Cys) + 11 tRNA(Gln) + 12 tRNA(Gly) + 6 tRNA(His) + 13 tRNA(Ile) + 20 tRNA(Leu) + 17 tRNA(Lys) + 11 tRNA(Met) + 9 tRNA(Phe) + 23 tRNA(Pro) + 9 tRNA(Ser) + 19 tRNA(Thr) + 16 tRNA(Val) + 14 tRNA(Asp) + 14 tRNA (Glu) + PAS_chr2-1_0359_peptide in the cytoplasm. r_PAS_chr2-1_0359_peptide_translation, no gene assigned.
- 1466 H2O + 733 ATP + 733 GTP + 12 L-Tyrosyl-tRNA(Tyr) + 20 L-Alanyl-tRNA(Ala) + 18 L-Arginyl-tRNA(Arg) + 14 L-Asparaginyl-tRNA(Asn) + 4 L-Cysteinyl-tRNA(Cys) + 13 L-Glutaminyl-tRNA(Gln) + 29 Glycyl-tRNA(Gly) + 9 L-Histidyl-tRNA(His) + 21 L-Isoleucyl-tRNA(Ile) + 45 L-Leucyl-tRNA(Leu) + 21 L-Lysine-tRNA (Lys) + 3 L-Methionyl-tRNA (Met) + 16 L-Phenylalanyl-tRNA(Phe) + 14 L-Prolyl-tRNA(Pro) + 35 L-Seryl-tRNA(Ser) + 17 L-Threonyl-tRNA(Thr) + 2 L-Tryptophanyl-tRNA(Trp) + 31 L-Valyl-tRNA(Val) + 19 L-Aspartyl-tRNA(Asp) + 23 L-Glutamyl-tRNA(Glu) → 1466 H+ + 1466 Phosphate + 733 ADP + 733 GDP + 12 tRNA(Tyr) + 20 tRNA(Ala) + 18 tRNA(Arg) + 14 tRNA(Asn) + 4 tRNA(Cys) + 13 tRNA(Gln) + 29 tRNA(Gly) + 9 tRNA(His) + 21 tRNA(Ile) + 45 tRNA(Leu) + 21 tRNA(Lys) + 3 tRNA(Met) + 16 tRNA(Phe) + 14 tRNA(Pro) + 35 tRNA(Ser) + 17 tRNA(Thr) + 2 tRNA(Trp) + 31 tRNA(Val) + 19 tRNA(Asp) + 23 tRNA (Glu) + PAS_chr2-1_0360_peptide in the cytoplasm. r_PAS_chr2-1_0360_peptide_translation, no gene assigned.
- 490 H2O + 245 ATP + 245 GTP + 5 L-Tyrosyl-tRNA(Tyr) + 14 L-Alanyl-tRNA(Ala) + 8 L-Arginyl-tRNA(Arg) + 5 L-Asparaginyl-tRNA(Asn) + 2 L-Glutaminyl-tRNA(Gln) + 6 Glycyl-tRNA(Gly) + 8 L-Histidyl-tRNA(His) + 3 L-Isoleucyl-tRNA(Ile) + 6 L-Leucyl-tRNA(Leu) + 10 L-Lysine-tRNA (Lys) + 2 L-Methionyl-tRNA (Met) + 8 L-Phenylalanyl-tRNA(Phe) + 5 L-Prolyl-tRNA(Pro) + 5 L-Seryl-tRNA(Ser) + 8 L-Threonyl-tRNA(Thr) + 4 L-Tryptophanyl-tRNA(Trp) + 9 L-Valyl-tRNA(Val) + 8 L-Aspartyl-tRNA(Asp) + 6 L-Glutamyl-tRNA(Glu) → 490 H+ + 490 Phosphate + 245 ADP + 245 GDP + 5 tRNA(Tyr) + 14 tRNA(Ala) + 8 tRNA(Arg) + 5 tRNA(Asn) + 2 tRNA(Gln) + 6 tRNA(Gly) + 8 tRNA(His) + 3 tRNA(Ile) + 6 tRNA(Leu) + 10 tRNA(Lys) + 2 tRNA(Met) + 8 tRNA(Phe) + 5 tRNA(Pro) + 5 tRNA(Ser) + 8 tRNA(Thr) + 4 tRNA(Trp) + 9 tRNA(Val) + 8 tRNA(Asp) + 6 tRNA (Glu) + PAS_chr2-1_0363_peptide in the cytoplasm. r_PAS_chr2-1_0363_peptide_translation, no gene assigned.
- 3138 H2O + 1569 ATP + 1569 GTP + 17 L-Tyrosyl-tRNA(Tyr) + 58 L-Alanyl-tRNA(Ala) + 35 L-Arginyl-tRNA(Arg) + 24 L-Asparaginyl-tRNA(Asn) + 10 L-Cysteinyl-tRNA(Cys) + 23 L-Glutaminyl-tRNA(Gln) + 61 Glycyl-tRNA(Gly) + 18 L-Histidyl-tRNA(His) + 57 L-Isoleucyl-tRNA(Ile) + 60 L-Leucyl-tRNA(Leu) + 65 L-Lysine-tRNA (Lys) + 16 L-Methionyl-tRNA (Met) + 32 L-Phenylalanyl-tRNA(Phe) + 38 L-Prolyl-tRNA(Pro) + 46 L-Seryl-tRNA(Ser) + 48 L-Threonyl-tRNA(Thr) + 6 L-Tryptophanyl-tRNA(Trp) + 49 L-Valyl-tRNA(Val) + 57 L-Aspartyl-tRNA(Asp) + 64 L-Glutamyl-tRNA(Glu) → 3138 H+ + 3138 Phosphate + 1569 ADP + 1569 GDP + 17 tRNA(Tyr) + 58 tRNA(Ala) + 35 tRNA(Arg) + 24 tRNA(Asn) + 10 tRNA(Cys) + 23 tRNA(Gln) + 61 tRNA(Gly) + 18 tRNA(His) + 57 tRNA(Ile) + 60 tRNA(Leu) + 65 tRNA(Lys) + 16 tRNA(Met) + 32 tRNA(Phe) + 38 tRNA(Pro) + 46 tRNA(Ser) + 48 tRNA(Thr) + 6 tRNA(Trp) + 49 tRNA(Val) + 57 tRNA(Asp) + 64 tRNA (Glu) + PAS_chr2-1_0368_peptide in the cytoplasm. r_PAS_chr2-1_0368_peptide_translation, no gene assigned.
- 2006 H2O + 1003 ATP + 1003 GTP + 19 L-Tyrosyl-tRNA(Tyr) + 30 L-Alanyl-tRNA(Ala) + 30 L-Arginyl-tRNA(Arg) + 19 L-Asparaginyl-tRNA(Asn) + 9 L-Cysteinyl-tRNA(Cys) + 18 L-Glutaminyl-tRNA(Gln) + 37 Glycyl-tRNA(Gly) + 16 L-Histidyl-tRNA(His) + 27 L-Isoleucyl-tRNA(Ile) + 49 L-Leucyl-tRNA(Leu) + 29 L-Lysine-tRNA (Lys) + 11 L-Methionyl-tRNA (Met) + 22 L-Phenylalanyl-tRNA(Phe) + 30 L-Prolyl-tRNA(Pro) + 49 L-Seryl-tRNA(Ser) + 20 L-Threonyl-tRNA(Thr) + 6 L-Tryptophanyl-tRNA(Trp) + 20 L-Valyl-tRNA(Val) + 26 L-Aspartyl-tRNA(Asp) + 34 L-Glutamyl-tRNA(Glu) → 2006 H+ + 2006 Phosphate + 1003 ADP + 1003 GDP + 19 tRNA(Tyr) + 30 tRNA(Ala) + 30 tRNA(Arg) + 19 tRNA(Asn) + 9 tRNA(Cys) + 18 tRNA(Gln) + 37 tRNA(Gly) + 16 tRNA(His) + 27 tRNA(Ile) + 49 tRNA(Leu) + 29 tRNA(Lys) + 11 tRNA(Met) + 22 tRNA(Phe) + 30 tRNA(Pro) + 49 tRNA(Ser) + 20 tRNA(Thr) + 6 tRNA(Trp) + 20 tRNA(Val) + 26 tRNA(Asp) + 34 tRNA (Glu) + PAS_chr2-1_0383_peptide in the cytoplasm. r_PAS_chr2-1_0383_peptide_translation, no gene assigned.
- 2810 H2O + 1405 ATP + 1405 GTP + 43 L-Tyrosyl-tRNA(Tyr) + 40 L-Alanyl-tRNA(Ala) + 29 L-Arginyl-tRNA(Arg) + 29 L-Asparaginyl-tRNA(Asn) + 20 L-Cysteinyl-tRNA(Cys) + 23 L-Glutaminyl-tRNA(Gln) + 48 Glycyl-tRNA(Gly) + 17 L-Histidyl-tRNA(His) + 40 L-Isoleucyl-tRNA(Ile) + 63 L-Leucyl-tRNA(Leu) + 42 L-Lysine-tRNA (Lys) + 17 L-Methionyl-tRNA (Met) + 34 L-Phenylalanyl-tRNA(Phe) + 36 L-Prolyl-tRNA(Pro) + 37 L-Seryl-tRNA(Ser) + 36 L-Threonyl-tRNA(Thr) + 17 L-Tryptophanyl-tRNA(Trp) + 44 L-Valyl-tRNA(Val) + 39 L-Aspartyl-tRNA(Asp) + 48 L-Glutamyl-tRNA(Glu) → 2810 H+ + 2810 Phosphate + 1405 ADP + 1405 GDP + 43 tRNA(Tyr) + 40 tRNA(Ala) + 29 tRNA(Arg) + 29 tRNA(Asn) + 20 tRNA(Cys) + 23 tRNA(Gln) + 48 tRNA(Gly) + 17 tRNA(His) + 40 tRNA(Ile) + 63 tRNA(Leu) + 42 tRNA(Lys) + 17 tRNA(Met) + 34 tRNA(Phe) + 36 tRNA(Pro) + 37 tRNA(Ser) + 36 tRNA(Thr) + 17 tRNA(Trp) + 44 tRNA(Val) + 39 tRNA(Asp) + 48 tRNA (Glu) + PAS_chr2-1_0391_peptide in the cytoplasm. r_PAS_chr2-1_0391_peptide_translation, no gene assigned.
- 1850 H2O + 925 ATP + 925 GTP + 15 L-Tyrosyl-tRNA(Tyr) + 22 L-Alanyl-tRNA(Ala) + 19 L-Arginyl-tRNA(Arg) + 32 L-Asparaginyl-tRNA(Asn) + 6 L-Cysteinyl-tRNA(Cys) + 17 L-Glutaminyl-tRNA(Gln) + 28 Glycyl-tRNA(Gly) + 8 L-Histidyl-tRNA(His) + 35 L-Isoleucyl-tRNA(Ile) + 48 L-Leucyl-tRNA(Leu) + 32 L-Lysine-tRNA (Lys) + 6 L-Methionyl-tRNA (Met) + 15 L-Phenylalanyl-tRNA(Phe) + 21 L-Prolyl-tRNA(Pro) + 31 L-Seryl-tRNA(Ser) + 23 L-Threonyl-tRNA(Thr) + 6 L-Tryptophanyl-tRNA(Trp) + 35 L-Valyl-tRNA(Val) + 35 L-Aspartyl-tRNA(Asp) + 28 L-Glutamyl-tRNA(Glu) → 1850 H+ + 1850 Phosphate + 925 ADP + 925 GDP + 15 tRNA(Tyr) + 22 tRNA(Ala) + 19 tRNA(Arg) + 32 tRNA(Asn) + 6 tRNA(Cys) + 17 tRNA(Gln) + 28 tRNA(Gly) + 8 tRNA(His) + 35 tRNA(Ile) + 48 tRNA(Leu) + 32 tRNA(Lys) + 6 tRNA(Met) + 15 tRNA(Phe) + 21 tRNA(Pro) + 31 tRNA(Ser) + 23 tRNA(Thr) + 6 tRNA(Trp) + 35 tRNA(Val) + 35 tRNA(Asp) + 28 tRNA (Glu) + PAS_chr2-1_0395_peptide in the cytoplasm. r_PAS_chr2-1_0395_peptide_translation, no gene assigned.
- 2194 H2O + 1097 ATP + 1097 GTP + 26 L-Tyrosyl-tRNA(Tyr) + 30 L-Alanyl-tRNA(Ala) + 22 L-Arginyl-tRNA(Arg) + 23 L-Asparaginyl-tRNA(Asn) + 7 L-Cysteinyl-tRNA(Cys) + 21 L-Glutaminyl-tRNA(Gln) + 28 Glycyl-tRNA(Gly) + 12 L-Histidyl-tRNA(His) + 30 L-Isoleucyl-tRNA(Ile) + 55 L-Leucyl-tRNA(Leu) + 39 L-Lysine-tRNA (Lys) + 11 L-Methionyl-tRNA (Met) + 30 L-Phenylalanyl-tRNA(Phe) + 23 L-Prolyl-tRNA(Pro) + 51 L-Seryl-tRNA(Ser) + 27 L-Threonyl-tRNA(Thr) + 12 L-Tryptophanyl-tRNA(Trp) + 34 L-Valyl-tRNA(Val) + 37 L-Aspartyl-tRNA(Asp) + 30 L-Glutamyl-tRNA(Glu) → 2194 H+ + 2194 Phosphate + 1097 ADP + 1097 GDP + 26 tRNA(Tyr) + 30 tRNA(Ala) + 22 tRNA(Arg) + 23 tRNA(Asn) + 7 tRNA(Cys) + 21 tRNA(Gln) + 28 tRNA(Gly) + 12 tRNA(His) + 30 tRNA(Ile) + 55 tRNA(Leu) + 39 tRNA(Lys) + 11 tRNA(Met) + 30 tRNA(Phe) + 23 tRNA(Pro) + 51 tRNA(Ser) + 27 tRNA(Thr) + 12 tRNA(Trp) + 34 tRNA(Val) + 37 tRNA(Asp) + 30 tRNA (Glu) + PAS_chr2-1_0396_peptide in the cytoplasm. r_PAS_chr2-1_0396_peptide_translation, no gene assigned.
- 1938 H2O + 969 ATP + 969 GTP + 18 L-Tyrosyl-tRNA(Tyr) + 25 L-Alanyl-tRNA(Ala) + 21 L-Arginyl-tRNA(Arg) + 25 L-Asparaginyl-tRNA(Asn) + 6 L-Cysteinyl-tRNA(Cys) + 15 L-Glutaminyl-tRNA(Gln) + 32 Glycyl-tRNA(Gly) + 10 L-Histidyl-tRNA(His) + 32 L-Isoleucyl-tRNA(Ile) + 43 L-Leucyl-tRNA(Leu) + 27 L-Lysine-tRNA (Lys) + 13 L-Methionyl-tRNA (Met) + 21 L-Phenylalanyl-tRNA(Phe) + 30 L-Prolyl-tRNA(Pro) + 45 L-Seryl-tRNA(Ser) + 28 L-Threonyl-tRNA(Thr) + 2 L-Tryptophanyl-tRNA(Trp) + 35 L-Valyl-tRNA(Val) + 30 L-Aspartyl-tRNA(Asp) + 26 L-Glutamyl-tRNA(Glu) → 1938 H+ + 1938 Phosphate + 969 ADP + 969 GDP + 18 tRNA(Tyr) + 25 tRNA(Ala) + 21 tRNA(Arg) + 25 tRNA(Asn) + 6 tRNA(Cys) + 15 tRNA(Gln) + 32 tRNA(Gly) + 10 tRNA(His) + 32 tRNA(Ile) + 43 tRNA(Leu) + 27 tRNA(Lys) + 13 tRNA(Met) + 21 tRNA(Phe) + 30 tRNA(Pro) + 45 tRNA(Ser) + 28 tRNA(Thr) + 2 tRNA(Trp) + 35 tRNA(Val) + 30 tRNA(Asp) + 26 tRNA (Glu) + PAS_chr2-1_0400_peptide in the cytoplasm. r_PAS_chr2-1_0400_peptide_translation, no gene assigned.
- 3962 H2O + 1981 ATP + 1981 GTP + 32 L-Tyrosyl-tRNA(Tyr) + 72 L-Alanyl-tRNA(Ala) + 53 L-Arginyl-tRNA(Arg) + 37 L-Asparaginyl-tRNA(Asn) + 15 L-Cysteinyl-tRNA(Cys) + 30 L-Glutaminyl-tRNA(Gln) + 81 Glycyl-tRNA(Gly) + 19 L-Histidyl-tRNA(His) + 71 L-Isoleucyl-tRNA(Ile) + 80 L-Leucyl-tRNA(Leu) + 56 L-Lysine-tRNA (Lys) + 11 L-Methionyl-tRNA (Met) + 39 L-Phenylalanyl-tRNA(Phe) + 35 L-Prolyl-tRNA(Pro) + 85 L-Seryl-tRNA(Ser) + 63 L-Threonyl-tRNA(Thr) + 11 L-Tryptophanyl-tRNA(Trp) + 73 L-Valyl-tRNA(Val) + 59 L-Aspartyl-tRNA(Asp) + 68 L-Glutamyl-tRNA(Glu) → 3962 H+ + 3962 Phosphate + 1981 ADP + 1981 GDP + 32 tRNA(Tyr) + 72 tRNA(Ala) + 53 tRNA(Arg) + 37 tRNA(Asn) + 15 tRNA(Cys) + 30 tRNA(Gln) + 81 tRNA(Gly) + 19 tRNA(His) + 71 tRNA(Ile) + 80 tRNA(Leu) + 56 tRNA(Lys) + 11 tRNA(Met) + 39 tRNA(Phe) + 35 tRNA(Pro) + 85 tRNA(Ser) + 63 tRNA(Thr) + 11 tRNA(Trp) + 73 tRNA(Val) + 59 tRNA(Asp) + 68 tRNA (Glu) + PAS_chr2-1_0402_peptide in the cytoplasm. r_PAS_chr2-1_0402_peptide_translation, no gene assigned.
- 1586 H2O + 793 ATP + 793 GTP + 15 L-Tyrosyl-tRNA(Tyr) + 21 L-Alanyl-tRNA(Ala) + 15 L-Arginyl-tRNA(Arg) + 18 L-Asparaginyl-tRNA(Asn) + 7 L-Cysteinyl-tRNA(Cys) + 12 L-Glutaminyl-tRNA(Gln) + 17 Glycyl-tRNA(Gly) + 13 L-Histidyl-tRNA(His) + 21 L-Isoleucyl-tRNA(Ile) + 56 L-Leucyl-tRNA(Leu) + 24 L-Lysine-tRNA (Lys) + 19 L-Methionyl-tRNA (Met) + 25 L-Phenylalanyl-tRNA(Phe) + 17 L-Prolyl-tRNA(Pro) + 24 L-Seryl-tRNA(Ser) + 13 L-Threonyl-tRNA(Thr) + 12 L-Tryptophanyl-tRNA(Trp) + 25 L-Valyl-tRNA(Val) + 25 L-Aspartyl-tRNA(Asp) + 17 L-Glutamyl-tRNA(Glu) → 1586 H+ + 1586 Phosphate + 793 ADP + 793 GDP + 15 tRNA(Tyr) + 21 tRNA(Ala) + 15 tRNA(Arg) + 18 tRNA(Asn) + 7 tRNA(Cys) + 12 tRNA(Gln) + 17 tRNA(Gly) + 13 tRNA(His) + 21 tRNA(Ile) + 56 tRNA(Leu) + 24 tRNA(Lys) + 19 tRNA(Met) + 25 tRNA(Phe) + 17 tRNA(Pro) + 24 tRNA(Ser) + 13 tRNA(Thr) + 12 tRNA(Trp) + 25 tRNA(Val) + 25 tRNA(Asp) + 17 tRNA (Glu) + PAS_chr2-1_0409_peptide in the cytoplasm. r_PAS_chr2-1_0409_peptide_translation, no gene assigned.
- 2290 H2O + 1145 ATP + 1145 GTP + 19 L-Tyrosyl-tRNA(Tyr) + 44 L-Alanyl-tRNA(Ala) + 26 L-Arginyl-tRNA(Arg) + 28 L-Asparaginyl-tRNA(Asn) + 10 L-Cysteinyl-tRNA(Cys) + 24 L-Glutaminyl-tRNA(Gln) + 32 Glycyl-tRNA(Gly) + 11 L-Histidyl-tRNA(His) + 34 L-Isoleucyl-tRNA(Ile) + 50 L-Leucyl-tRNA(Leu) + 37 L-Lysine-tRNA (Lys) + 8 L-Methionyl-tRNA (Met) + 24 L-Phenylalanyl-tRNA(Phe) + 31 L-Prolyl-tRNA(Pro) + 47 L-Seryl-tRNA(Ser) + 25 L-Threonyl-tRNA(Thr) + 7 L-Tryptophanyl-tRNA(Trp) + 41 L-Valyl-tRNA(Val) + 39 L-Aspartyl-tRNA(Asp) + 35 L-Glutamyl-tRNA(Glu) → 2290 H+ + 2290 Phosphate + 1145 ADP + 1145 GDP + 19 tRNA(Tyr) + 44 tRNA(Ala) + 26 tRNA(Arg) + 28 tRNA(Asn) + 10 tRNA(Cys) + 24 tRNA(Gln) + 32 tRNA(Gly) + 11 tRNA(His) + 34 tRNA(Ile) + 50 tRNA(Leu) + 37 tRNA(Lys) + 8 tRNA(Met) + 24 tRNA(Phe) + 31 tRNA(Pro) + 47 tRNA(Ser) + 25 tRNA(Thr) + 7 tRNA(Trp) + 41 tRNA(Val) + 39 tRNA(Asp) + 35 tRNA (Glu) + PAS_chr2-1_0415_peptide in the cytoplasm. r_PAS_chr2-1_0415_peptide_translation, no gene assigned.
- 1470 H2O + 735 ATP + 735 GTP + 18 L-Tyrosyl-tRNA(Tyr) + 22 L-Alanyl-tRNA(Ala) + 16 L-Arginyl-tRNA(Arg) + 16 L-Asparaginyl-tRNA(Asn) + 4 L-Cysteinyl-tRNA(Cys) + 13 L-Glutaminyl-tRNA(Gln) + 31 Glycyl-tRNA(Gly) + 8 L-Histidyl-tRNA(His) + 35 L-Isoleucyl-tRNA(Ile) + 35 L-Leucyl-tRNA(Leu) + 29 L-Lysine-tRNA (Lys) + 8 L-Methionyl-tRNA (Met) + 21 L-Phenylalanyl-tRNA(Phe) + 14 L-Prolyl-tRNA(Pro) + 29 L-Seryl-tRNA(Ser) + 24 L-Threonyl-tRNA(Thr) + 2 L-Tryptophanyl-tRNA(Trp) + 16 L-Valyl-tRNA(Val) + 13 L-Aspartyl-tRNA(Asp) + 13 L-Glutamyl-tRNA(Glu) → 1470 H+ + 1470 Phosphate + 735 ADP + 735 GDP + 18 tRNA(Tyr) + 22 tRNA(Ala) + 16 tRNA(Arg) + 16 tRNA(Asn) + 4 tRNA(Cys) + 13 tRNA(Gln) + 31 tRNA(Gly) + 8 tRNA(His) + 35 tRNA(Ile) + 35 tRNA(Leu) + 29 tRNA(Lys) + 8 tRNA(Met) + 21 tRNA(Phe) + 14 tRNA(Pro) + 29 tRNA(Ser) + 24 tRNA(Thr) + 2 tRNA(Trp) + 16 tRNA(Val) + 13 tRNA(Asp) + 13 tRNA (Glu) + PAS_chr2-1_0419_peptide in the cytoplasm. r_PAS_chr2-1_0419_peptide_translation, no gene assigned.
- 706 H2O + 353 ATP + 353 GTP + 11 L-Tyrosyl-tRNA(Tyr) + 6 L-Alanyl-tRNA(Ala) + 11 L-Arginyl-tRNA(Arg) + 5 L-Asparaginyl-tRNA(Asn) + L-Cysteinyl-tRNA(Cys) + 6 L-Glutaminyl-tRNA(Gln) + 10 Glycyl-tRNA(Gly) + 6 L-Histidyl-tRNA(His) + 9 L-Isoleucyl-tRNA(Ile) + 17 L-Leucyl-tRNA(Leu) + 15 L-Lysine-tRNA (Lys) + 3 L-Methionyl-tRNA (Met) + 9 L-Phenylalanyl-tRNA(Phe) + 6 L-Prolyl-tRNA(Pro) + 9 L-Seryl-tRNA(Ser) + 5 L-Threonyl-tRNA(Thr) + 2 L-Tryptophanyl-tRNA(Trp) + 10 L-Valyl-tRNA(Val) + 16 L-Aspartyl-tRNA(Asp) + 19 L-Glutamyl-tRNA(Glu) → 706 H+ + 706 Phosphate + 353 ADP + 353 GDP + 11 tRNA(Tyr) + 6 tRNA(Ala) + 11 tRNA(Arg) + 5 tRNA(Asn) + tRNA(Cys) + 6 tRNA(Gln) + 10 tRNA(Gly) + 6 tRNA(His) + 9 tRNA(Ile) + 17 tRNA(Leu) + 15 tRNA(Lys) + 3 tRNA(Met) + 9 tRNA(Phe) + 6 tRNA(Pro) + 9 tRNA(Ser) + 5 tRNA(Thr) + 2 tRNA(Trp) + 10 tRNA(Val) + 16 tRNA(Asp) + 19 tRNA (Glu) + PAS_chr2-1_0422_peptide in the cytoplasm. r_PAS_chr2-1_0422_peptide_translation, no gene assigned.
- 1730 H2O + 865 ATP + 865 GTP + 19 L-Tyrosyl-tRNA(Tyr) + 25 L-Alanyl-tRNA(Ala) + 9 L-Arginyl-tRNA(Arg) + 29 L-Asparaginyl-tRNA(Asn) + L-Cysteinyl-tRNA(Cys) + 16 L-Glutaminyl-tRNA(Gln) + 22 Glycyl-tRNA(Gly) + 8 L-Histidyl-tRNA(His) + 30 L-Isoleucyl-tRNA(Ile) + 39 L-Leucyl-tRNA(Leu) + 21 L-Lysine-tRNA (Lys) + 5 L-Methionyl-tRNA (Met) + 29 L-Phenylalanyl-tRNA(Phe) + 15 L-Prolyl-tRNA(Pro) + 39 L-Seryl-tRNA(Ser) + 21 L-Threonyl-tRNA(Thr) + 9 L-Tryptophanyl-tRNA(Trp) + 36 L-Valyl-tRNA(Val) + 25 L-Aspartyl-tRNA(Asp) + 34 L-Glutamyl-tRNA(Glu) → 1730 H+ + 1730 Phosphate + 865 ADP + 865 GDP + 19 tRNA(Tyr) + 25 tRNA(Ala) + 9 tRNA(Arg) + 29 tRNA(Asn) + tRNA(Cys) + 16 tRNA(Gln) + 22 tRNA(Gly) + 8 tRNA(His) + 30 tRNA(Ile) + 39 tRNA(Leu) + 21 tRNA(Lys) + 5 tRNA(Met) + 29 tRNA(Phe) + 15 tRNA(Pro) + 39 tRNA(Ser) + 21 tRNA(Thr) + 9 tRNA(Trp) + 36 tRNA(Val) + 25 tRNA(Asp) + 34 tRNA (Glu) + PAS_chr2-1_0423_peptide in the cytoplasm. r_PAS_chr2-1_0423_peptide_translation, no gene assigned.
- 3950 H2O + 1975 ATP + 1975 GTP + 43 L-Tyrosyl-tRNA(Tyr) + 40 L-Alanyl-tRNA(Ala) + 42 L-Arginyl-tRNA(Arg) + 75 L-Asparaginyl-tRNA(Asn) + 13 L-Cysteinyl-tRNA(Cys) + 38 L-Glutaminyl-tRNA(Gln) + 56 Glycyl-tRNA(Gly) + 26 L-Histidyl-tRNA(His) + 72 L-Isoleucyl-tRNA(Ile) + 90 L-Leucyl-tRNA(Leu) + 78 L-Lysine-tRNA (Lys) + 18 L-Methionyl-tRNA (Met) + 50 L-Phenylalanyl-tRNA(Phe) + 27 L-Prolyl-tRNA(Pro) + 76 L-Seryl-tRNA(Ser) + 55 L-Threonyl-tRNA(Thr) + 11 L-Tryptophanyl-tRNA(Trp) + 55 L-Valyl-tRNA(Val) + 55 L-Aspartyl-tRNA(Asp) + 67 L-Glutamyl-tRNA(Glu) → 3950 H+ + 3950 Phosphate + 1975 ADP + 1975 GDP + 43 tRNA(Tyr) + 40 tRNA(Ala) + 42 tRNA(Arg) + 75 tRNA(Asn) + 13 tRNA(Cys) + 38 tRNA(Gln) + 56 tRNA(Gly) + 26 tRNA(His) + 72 tRNA(Ile) + 90 tRNA(Leu) + 78 tRNA(Lys) + 18 tRNA(Met) + 50 tRNA(Phe) + 27 tRNA(Pro) + 76 tRNA(Ser) + 55 tRNA(Thr) + 11 tRNA(Trp) + 55 tRNA(Val) + 55 tRNA(Asp) + 67 tRNA (Glu) + PAS_chr2-1_0424_peptide in the cytoplasm. r_PAS_chr2-1_0424_peptide_translation, no gene assigned.
- 1338 H2O + 669 ATP + 669 GTP + 11 L-Tyrosyl-tRNA(Tyr) + 31 L-Alanyl-tRNA(Ala) + 10 L-Arginyl-tRNA(Arg) + 15 L-Asparaginyl-tRNA(Asn) + 2 L-Cysteinyl-tRNA(Cys) + 5 L-Glutaminyl-tRNA(Gln) + 29 Glycyl-tRNA(Gly) + 5 L-Histidyl-tRNA(His) + 23 L-Isoleucyl-tRNA(Ile) + 20 L-Leucyl-tRNA(Leu) + 25 L-Lysine-tRNA (Lys) + 6 L-Methionyl-tRNA (Met) + 11 L-Phenylalanyl-tRNA(Phe) + 12 L-Prolyl-tRNA(Pro) + 26 L-Seryl-tRNA(Ser) + 26 L-Threonyl-tRNA(Thr) + 3 L-Tryptophanyl-tRNA(Trp) + 37 L-Valyl-tRNA(Val) + 20 L-Aspartyl-tRNA(Asp) + 17 L-Glutamyl-tRNA(Glu) → 1338 H+ + 1338 Phosphate + 669 ADP + 669 GDP + 11 tRNA(Tyr) + 31 tRNA(Ala) + 10 tRNA(Arg) + 15 tRNA(Asn) + 2 tRNA(Cys) + 5 tRNA(Gln) + 29 tRNA(Gly) + 5 tRNA(His) + 23 tRNA(Ile) + 20 tRNA(Leu) + 25 tRNA(Lys) + 6 tRNA(Met) + 11 tRNA(Phe) + 12 tRNA(Pro) + 26 tRNA(Ser) + 26 tRNA(Thr) + 3 tRNA(Trp) + 37 tRNA(Val) + 20 tRNA(Asp) + 17 tRNA (Glu) + PAS_chr2-1_0437_peptide in the cytoplasm. r_PAS_chr2-1_0437_peptide_translation, no gene assigned.
- 1986 H2O + 993 ATP + 993 GTP + 16 L-Tyrosyl-tRNA(Tyr) + 45 L-Alanyl-tRNA(Ala) + 10 L-Arginyl-tRNA(Arg) + 24 L-Asparaginyl-tRNA(Asn) + 6 L-Cysteinyl-tRNA(Cys) + 17 L-Glutaminyl-tRNA(Gln) + 40 Glycyl-tRNA(Gly) + 5 L-Histidyl-tRNA(His) + 41 L-Isoleucyl-tRNA(Ile) + 33 L-Leucyl-tRNA(Leu) + 36 L-Lysine-tRNA (Lys) + 12 L-Methionyl-tRNA (Met) + 20 L-Phenylalanyl-tRNA(Phe) + 23 L-Prolyl-tRNA(Pro) + 41 L-Seryl-tRNA(Ser) + 27 L-Threonyl-tRNA(Thr) + 8 L-Tryptophanyl-tRNA(Trp) + 35 L-Valyl-tRNA(Val) + 29 L-Aspartyl-tRNA(Asp) + 28 L-Glutamyl-tRNA(Glu) → 1986 H+ + 1986 Phosphate + 993 ADP + 993 GDP + 16 tRNA(Tyr) + 45 tRNA(Ala) + 10 tRNA(Arg) + 24 tRNA(Asn) + 6 tRNA(Cys) + 17 tRNA(Gln) + 40 tRNA(Gly) + 5 tRNA(His) + 41 tRNA(Ile) + 33 tRNA(Leu) + 36 tRNA(Lys) + 12 tRNA(Met) + 20 tRNA(Phe) + 23 tRNA(Pro) + 41 tRNA(Ser) + 27 tRNA(Thr) + 8 tRNA(Trp) + 35 tRNA(Val) + 29 tRNA(Asp) + 28 tRNA (Glu) + PAS_chr2-1_0453_peptide in the cytoplasm. r_PAS_chr2-1_0453_peptide_translation, no gene assigned.
- 1662 H2O + 831 ATP + 831 GTP + 25 L-Tyrosyl-tRNA(Tyr) + 24 L-Alanyl-tRNA(Ala) + 17 L-Arginyl-tRNA(Arg) + 20 L-Asparaginyl-tRNA(Asn) + 8 L-Cysteinyl-tRNA(Cys) + 20 L-Glutaminyl-tRNA(Gln) + 32 Glycyl-tRNA(Gly) + 10 L-Histidyl-tRNA(His) + 21 L-Isoleucyl-tRNA(Ile) + 41 L-Leucyl-tRNA(Leu) + 17 L-Lysine-tRNA (Lys) + 5 L-Methionyl-tRNA (Met) + 20 L-Phenylalanyl-tRNA(Phe) + 16 L-Prolyl-tRNA(Pro) + 23 L-Seryl-tRNA(Ser) + 13 L-Threonyl-tRNA(Thr) + 16 L-Tryptophanyl-tRNA(Trp) + 22 L-Valyl-tRNA(Val) + 41 L-Aspartyl-tRNA(Asp) + 24 L-Glutamyl-tRNA(Glu) → 1662 H+ + 1662 Phosphate + 831 ADP + 831 GDP + 25 tRNA(Tyr) + 24 tRNA(Ala) + 17 tRNA(Arg) + 20 tRNA(Asn) + 8 tRNA(Cys) + 20 tRNA(Gln) + 32 tRNA(Gly) + 10 tRNA(His) + 21 tRNA(Ile) + 41 tRNA(Leu) + 17 tRNA(Lys) + 5 tRNA(Met) + 20 tRNA(Phe) + 16 tRNA(Pro) + 23 tRNA(Ser) + 13 tRNA(Thr) + 16 tRNA(Trp) + 22 tRNA(Val) + 41 tRNA(Asp) + 24 tRNA (Glu) + PAS_chr2-1_0454_peptide in the cytoplasm. r_PAS_chr2-1_0454_peptide_translation, no gene assigned.
- 2910 H2O + 1455 ATP + 1455 GTP + 16 L-Tyrosyl-tRNA(Tyr) + 65 L-Alanyl-tRNA(Ala) + 42 L-Arginyl-tRNA(Arg) + 37 L-Asparaginyl-tRNA(Asn) + 13 L-Cysteinyl-tRNA(Cys) + 18 L-Glutaminyl-tRNA(Gln) + 51 Glycyl-tRNA(Gly) + 15 L-Histidyl-tRNA(His) + 44 L-Isoleucyl-tRNA(Ile) + 60 L-Leucyl-tRNA(Leu) + 43 L-Lysine-tRNA (Lys) + 12 L-Methionyl-tRNA (Met) + 23 L-Phenylalanyl-tRNA(Phe) + 31 L-Prolyl-tRNA(Pro) + 48 L-Seryl-tRNA(Ser) + 47 L-Threonyl-tRNA(Thr) + 6 L-Tryptophanyl-tRNA(Trp) + 63 L-Valyl-tRNA(Val) + 37 L-Aspartyl-tRNA(Asp) + 56 L-Glutamyl-tRNA(Glu) → 2910 H+ + 2910 Phosphate + 1455 ADP + 1455 GDP + 16 tRNA(Tyr) + 65 tRNA(Ala) + 42 tRNA(Arg) + 37 tRNA(Asn) + 13 tRNA(Cys) + 18 tRNA(Gln) + 51 tRNA(Gly) + 15 tRNA(His) + 44 tRNA(Ile) + 60 tRNA(Leu) + 43 tRNA(Lys) + 12 tRNA(Met) + 23 tRNA(Phe) + 31 tRNA(Pro) + 48 tRNA(Ser) + 47 tRNA(Thr) + 6 tRNA(Trp) + 63 tRNA(Val) + 37 tRNA(Asp) + 56 tRNA (Glu) + PAS_chr2-1_0456_peptide in the cytoplasm. r_PAS_chr2-1_0456_peptide_translation, no gene assigned.
- 2742 H2O + 1371 ATP + 1371 GTP + 23 L-Tyrosyl-tRNA(Tyr) + 44 L-Alanyl-tRNA(Ala) + 46 L-Arginyl-tRNA(Arg) + 38 L-Asparaginyl-tRNA(Asn) + 10 L-Cysteinyl-tRNA(Cys) + 24 L-Glutaminyl-tRNA(Gln) + 39 Glycyl-tRNA(Gly) + 15 L-Histidyl-tRNA(His) + 39 L-Isoleucyl-tRNA(Ile) + 83 L-Leucyl-tRNA(Leu) + 29 L-Lysine-tRNA (Lys) + 11 L-Methionyl-tRNA (Met) + 22 L-Phenylalanyl-tRNA(Phe) + 37 L-Prolyl-tRNA(Pro) + 54 L-Seryl-tRNA(Ser) + 53 L-Threonyl-tRNA(Thr) + 7 L-Tryptophanyl-tRNA(Trp) + 44 L-Valyl-tRNA(Val) + 23 L-Aspartyl-tRNA(Asp) + 44 L-Glutamyl-tRNA(Glu) → 2742 H+ + 2742 Phosphate + 1371 ADP + 1371 GDP + 23 tRNA(Tyr) + 44 tRNA(Ala) + 46 tRNA(Arg) + 38 tRNA(Asn) + 10 tRNA(Cys) + 24 tRNA(Gln) + 39 tRNA(Gly) + 15 tRNA(His) + 39 tRNA(Ile) + 83 tRNA(Leu) + 29 tRNA(Lys) + 11 tRNA(Met) + 22 tRNA(Phe) + 37 tRNA(Pro) + 54 tRNA(Ser) + 53 tRNA(Thr) + 7 tRNA(Trp) + 44 tRNA(Val) + 23 tRNA(Asp) + 44 tRNA (Glu) + PAS_chr2-1_0466_peptide in the cytoplasm. r_PAS_chr2-1_0466_peptide_translation, no gene assigned.
- 1406 H2O + 703 ATP + 703 GTP + 12 L-Tyrosyl-tRNA(Tyr) + 35 L-Alanyl-tRNA(Ala) + 7 L-Arginyl-tRNA(Arg) + 12 L-Asparaginyl-tRNA(Asn) + 6 L-Cysteinyl-tRNA(Cys) + 11 L-Glutaminyl-tRNA(Gln) + 41 Glycyl-tRNA(Gly) + 7 L-Histidyl-tRNA(His) + 23 L-Isoleucyl-tRNA(Ile) + 29 L-Leucyl-tRNA(Leu) + 25 L-Lysine-tRNA (Lys) + 3 L-Methionyl-tRNA (Met) + 8 L-Phenylalanyl-tRNA(Phe) + 14 L-Prolyl-tRNA(Pro) + 21 L-Seryl-tRNA(Ser) + 17 L-Threonyl-tRNA(Thr) + 6 L-Tryptophanyl-tRNA(Trp) + 37 L-Valyl-tRNA(Val) + 18 L-Aspartyl-tRNA(Asp) + 19 L-Glutamyl-tRNA(Glu) → 1406 H+ + 1406 Phosphate + 703 ADP + 703 GDP + 12 tRNA(Tyr) + 35 tRNA(Ala) + 7 tRNA(Arg) + 12 tRNA(Asn) + 6 tRNA(Cys) + 11 tRNA(Gln) + 41 tRNA(Gly) + 7 tRNA(His) + 23 tRNA(Ile) + 29 tRNA(Leu) + 25 tRNA(Lys) + 3 tRNA(Met) + 8 tRNA(Phe) + 14 tRNA(Pro) + 21 tRNA(Ser) + 17 tRNA(Thr) + 6 tRNA(Trp) + 37 tRNA(Val) + 18 tRNA(Asp) + 19 tRNA (Glu) + PAS_chr2-1_0472_peptide in the cytoplasm. r_PAS_chr2-1_0472_peptide_translation, no gene assigned.
- 1866 H2O + 933 ATP + 933 GTP + 21 L-Tyrosyl-tRNA(Tyr) + 14 L-Alanyl-tRNA(Ala) + 17 L-Arginyl-tRNA(Arg) + 22 L-Asparaginyl-tRNA(Asn) + 4 L-Cysteinyl-tRNA(Cys) + 28 L-Glutaminyl-tRNA(Gln) + 29 Glycyl-tRNA(Gly) + 9 L-Histidyl-tRNA(His) + 32 L-Isoleucyl-tRNA(Ile) + 58 L-Leucyl-tRNA(Leu) + 29 L-Lysine-tRNA (Lys) + 6 L-Methionyl-tRNA (Met) + 12 L-Phenylalanyl-tRNA(Phe) + 23 L-Prolyl-tRNA(Pro) + 42 L-Seryl-tRNA(Ser) + 29 L-Threonyl-tRNA(Thr) + 2 L-Tryptophanyl-tRNA(Trp) + 30 L-Valyl-tRNA(Val) + 27 L-Aspartyl-tRNA(Asp) + 32 L-Glutamyl-tRNA(Glu) → 1866 H+ + 1866 Phosphate + 933 ADP + 933 GDP + 21 tRNA(Tyr) + 14 tRNA(Ala) + 17 tRNA(Arg) + 22 tRNA(Asn) + 4 tRNA(Cys) + 28 tRNA(Gln) + 29 tRNA(Gly) + 9 tRNA(His) + 32 tRNA(Ile) + 58 tRNA(Leu) + 29 tRNA(Lys) + 6 tRNA(Met) + 12 tRNA(Phe) + 23 tRNA(Pro) + 42 tRNA(Ser) + 29 tRNA(Thr) + 2 tRNA(Trp) + 30 tRNA(Val) + 27 tRNA(Asp) + 32 tRNA (Glu) + PAS_chr2-1_0473_peptide in the cytoplasm. r_PAS_chr2-1_0473_peptide_translation, no gene assigned.
- 626 H2O + 313 ATP + 313 GTP + 4 L-Tyrosyl-tRNA(Tyr) + 13 L-Alanyl-tRNA(Ala) + 10 L-Arginyl-tRNA(Arg) + 2 L-Asparaginyl-tRNA(Asn) + 8 L-Glutaminyl-tRNA(Gln) + 17 Glycyl-tRNA(Gly) + 2 L-Histidyl-tRNA(His) + 13 L-Isoleucyl-tRNA(Ile) + 11 L-Leucyl-tRNA(Leu) + 10 L-Lysine-tRNA (Lys) + 2 L-Methionyl-tRNA (Met) + 4 L-Phenylalanyl-tRNA(Phe) + 5 L-Prolyl-tRNA(Pro) + 9 L-Seryl-tRNA(Ser) + 11 L-Threonyl-tRNA(Thr) + 14 L-Valyl-tRNA(Val) + 11 L-Aspartyl-tRNA(Asp) + 10 L-Glutamyl-tRNA(Glu) → 626 H+ + 626 Phosphate + 313 ADP + 313 GDP + 4 tRNA(Tyr) + 13 tRNA(Ala) + 10 tRNA(Arg) + 2 tRNA(Asn) + 8 tRNA(Gln) + 17 tRNA(Gly) + 2 tRNA(His) + 13 tRNA(Ile) + 11 tRNA(Leu) + 10 tRNA(Lys) + 2 tRNA(Met) + 4 tRNA(Phe) + 5 tRNA(Pro) + 9 tRNA(Ser) + 11 tRNA(Thr) + 14 tRNA(Val) + 11 tRNA(Asp) + 10 tRNA (Glu) + PAS_chr2-1_0478_peptide in the cytoplasm. r_PAS_chr2-1_0478_peptide_translation, no gene assigned.
- 2650 H2O + 1325 ATP + 1325 GTP + 34 L-Tyrosyl-tRNA(Tyr) + 26 L-Alanyl-tRNA(Ala) + 26 L-Arginyl-tRNA(Arg) + 21 L-Asparaginyl-tRNA(Asn) + 10 L-Cysteinyl-tRNA(Cys) + 26 L-Glutaminyl-tRNA(Gln) + 34 Glycyl-tRNA(Gly) + 15 L-Histidyl-tRNA(His) + 38 L-Isoleucyl-tRNA(Ile) + 64 L-Leucyl-tRNA(Leu) + 50 L-Lysine-tRNA (Lys) + 10 L-Methionyl-tRNA (Met) + 39 L-Phenylalanyl-tRNA(Phe) + 33 L-Prolyl-tRNA(Pro) + 55 L-Seryl-tRNA(Ser) + 38 L-Threonyl-tRNA(Thr) + 13 L-Tryptophanyl-tRNA(Trp) + 41 L-Valyl-tRNA(Val) + 51 L-Aspartyl-tRNA(Asp) + 38 L-Glutamyl-tRNA(Glu) → 2650 H+ + 2650 Phosphate + 1325 ADP + 1325 GDP + 34 tRNA(Tyr) + 26 tRNA(Ala) + 26 tRNA(Arg) + 21 tRNA(Asn) + 10 tRNA(Cys) + 26 tRNA(Gln) + 34 tRNA(Gly) + 15 tRNA(His) + 38 tRNA(Ile) + 64 tRNA(Leu) + 50 tRNA(Lys) + 10 tRNA(Met) + 39 tRNA(Phe) + 33 tRNA(Pro) + 55 tRNA(Ser) + 38 tRNA(Thr) + 13 tRNA(Trp) + 41 tRNA(Val) + 51 tRNA(Asp) + 38 tRNA (Glu) + PAS_chr2-1_0487_peptide in the cytoplasm. r_PAS_chr2-1_0487_peptide_translation, no gene assigned.
- 2198 H2O + 1099 ATP + 1099 GTP + 11 L-Tyrosyl-tRNA(Tyr) + 37 L-Alanyl-tRNA(Ala) + 16 L-Arginyl-tRNA(Arg) + 24 L-Asparaginyl-tRNA(Asn) + 5 L-Cysteinyl-tRNA(Cys) + 18 L-Glutaminyl-tRNA(Gln) + 52 Glycyl-tRNA(Gly) + 10 L-Histidyl-tRNA(His) + 58 L-Isoleucyl-tRNA(Ile) + 50 L-Leucyl-tRNA(Leu) + 23 L-Lysine-tRNA (Lys) + 17 L-Methionyl-tRNA (Met) + 38 L-Phenylalanyl-tRNA(Phe) + 17 L-Prolyl-tRNA(Pro) + 45 L-Seryl-tRNA(Ser) + 36 L-Threonyl-tRNA(Thr) + 5 L-Tryptophanyl-tRNA(Trp) + 47 L-Valyl-tRNA(Val) + 16 L-Aspartyl-tRNA(Asp) + 24 L-Glutamyl-tRNA(Glu) → 2198 H+ + 2198 Phosphate + 1099 ADP + 1099 GDP + 11 tRNA(Tyr) + 37 tRNA(Ala) + 16 tRNA(Arg) + 24 tRNA(Asn) + 5 tRNA(Cys) + 18 tRNA(Gln) + 52 tRNA(Gly) + 10 tRNA(His) + 58 tRNA(Ile) + 50 tRNA(Leu) + 23 tRNA(Lys) + 17 tRNA(Met) + 38 tRNA(Phe) + 17 tRNA(Pro) + 45 tRNA(Ser) + 36 tRNA(Thr) + 5 tRNA(Trp) + 47 tRNA(Val) + 16 tRNA(Asp) + 24 tRNA (Glu) + PAS_chr2-1_0489_peptide in the cytoplasm. r_PAS_chr2-1_0489_peptide_translation, no gene assigned.
- 2190 H2O + 1095 ATP + 1095 GTP + 24 L-Tyrosyl-tRNA(Tyr) + 30 L-Alanyl-tRNA(Ala) + 17 L-Arginyl-tRNA(Arg) + 23 L-Asparaginyl-tRNA(Asn) + 3 L-Cysteinyl-tRNA(Cys) + 12 L-Glutaminyl-tRNA(Gln) + 36 Glycyl-tRNA(Gly) + 6 L-Histidyl-tRNA(His) + 54 L-Isoleucyl-tRNA(Ile) + 77 L-Leucyl-tRNA(Leu) + 26 L-Lysine-tRNA (Lys) + 9 L-Methionyl-tRNA (Met) + 36 L-Phenylalanyl-tRNA(Phe) + 27 L-Prolyl-tRNA(Pro) + 44 L-Seryl-tRNA(Ser) + 19 L-Threonyl-tRNA(Thr) + 7 L-Tryptophanyl-tRNA(Trp) + 52 L-Valyl-tRNA(Val) + 22 L-Aspartyl-tRNA(Asp) + 23 L-Glutamyl-tRNA(Glu) → 2190 H+ + 2190 Phosphate + 1095 ADP + 1095 GDP + 24 tRNA(Tyr) + 30 tRNA(Ala) + 17 tRNA(Arg) + 23 tRNA(Asn) + 3 tRNA(Cys) + 12 tRNA(Gln) + 36 tRNA(Gly) + 6 tRNA(His) + 54 tRNA(Ile) + 77 tRNA(Leu) + 26 tRNA(Lys) + 9 tRNA(Met) + 36 tRNA(Phe) + 27 tRNA(Pro) + 44 tRNA(Ser) + 19 tRNA(Thr) + 7 tRNA(Trp) + 52 tRNA(Val) + 22 tRNA(Asp) + 23 tRNA (Glu) + PAS_chr2-1_0498_peptide in the cytoplasm. r_PAS_chr2-1_0498_peptide_translation, no gene assigned.
- 2566 H2O + 1283 ATP + 1283 GTP + 18 L-Tyrosyl-tRNA(Tyr) + 24 L-Alanyl-tRNA(Ala) + 27 L-Arginyl-tRNA(Arg) + 37 L-Asparaginyl-tRNA(Asn) + 10 L-Cysteinyl-tRNA(Cys) + 25 L-Glutaminyl-tRNA(Gln) + 35 Glycyl-tRNA(Gly) + 12 L-Histidyl-tRNA(His) + 51 L-Isoleucyl-tRNA(Ile) + 58 L-Leucyl-tRNA(Leu) + 45 L-Lysine-tRNA (Lys) + 12 L-Methionyl-tRNA (Met) + 28 L-Phenylalanyl-tRNA(Phe) + 46 L-Prolyl-tRNA(Pro) + 63 L-Seryl-tRNA(Ser) + 33 L-Threonyl-tRNA(Thr) + 2 L-Tryptophanyl-tRNA(Trp) + 44 L-Valyl-tRNA(Val) + 44 L-Aspartyl-tRNA(Asp) + 27 L-Glutamyl-tRNA(Glu) → 2566 H+ + 2566 Phosphate + 1283 ADP + 1283 GDP + 18 tRNA(Tyr) + 24 tRNA(Ala) + 27 tRNA(Arg) + 37 tRNA(Asn) + 10 tRNA(Cys) + 25 tRNA(Gln) + 35 tRNA(Gly) + 12 tRNA(His) + 51 tRNA(Ile) + 58 tRNA(Leu) + 45 tRNA(Lys) + 12 tRNA(Met) + 28 tRNA(Phe) + 46 tRNA(Pro) + 63 tRNA(Ser) + 33 tRNA(Thr) + 2 tRNA(Trp) + 44 tRNA(Val) + 44 tRNA(Asp) + 27 tRNA (Glu) + PAS_chr2-1_0500_peptide in the cytoplasm. r_PAS_chr2-1_0500_peptide_translation, no gene assigned.
- 1822 H2O + 911 ATP + 911 GTP + 4 L-Tyrosyl-tRNA(Tyr) + 18 L-Alanyl-tRNA(Ala) + 23 L-Arginyl-tRNA(Arg) + 54 L-Asparaginyl-tRNA(Asn) + 25 L-Glutaminyl-tRNA(Gln) + 31 Glycyl-tRNA(Gly) + 9 L-Histidyl-tRNA(His) + 22 L-Isoleucyl-tRNA(Ile) + 33 L-Leucyl-tRNA(Leu) + 30 L-Lysine-tRNA (Lys) + 12 L-Methionyl-tRNA (Met) + 19 L-Phenylalanyl-tRNA(Phe) + 30 L-Prolyl-tRNA(Pro) + 52 L-Seryl-tRNA(Ser) + 33 L-Threonyl-tRNA(Thr) + 3 L-Tryptophanyl-tRNA(Trp) + 20 L-Valyl-tRNA(Val) + 22 L-Aspartyl-tRNA(Asp) + 15 L-Glutamyl-tRNA(Glu) → 1822 H+ + 1822 Phosphate + 911 ADP + 911 GDP + 4 tRNA(Tyr) + 18 tRNA(Ala) + 23 tRNA(Arg) + 54 tRNA(Asn) + 25 tRNA(Gln) + 31 tRNA(Gly) + 9 tRNA(His) + 22 tRNA(Ile) + 33 tRNA(Leu) + 30 tRNA(Lys) + 12 tRNA(Met) + 19 tRNA(Phe) + 30 tRNA(Pro) + 52 tRNA(Ser) + 33 tRNA(Thr) + 3 tRNA(Trp) + 20 tRNA(Val) + 22 tRNA(Asp) + 15 tRNA (Glu) + PAS_chr2-1_0506_peptide in the cytoplasm. r_PAS_chr2-1_0506_peptide_translation, no gene assigned.
- 2062 H2O + 1031 ATP + 1031 GTP + 19 L-Tyrosyl-tRNA(Tyr) + 22 L-Alanyl-tRNA(Ala) + 29 L-Arginyl-tRNA(Arg) + 26 L-Asparaginyl-tRNA(Asn) + 7 L-Cysteinyl-tRNA(Cys) + 26 L-Glutaminyl-tRNA(Gln) + 22 Glycyl-tRNA(Gly) + 18 L-Histidyl-tRNA(His) + 26 L-Isoleucyl-tRNA(Ile) + 58 L-Leucyl-tRNA(Leu) + 40 L-Lysine-tRNA (Lys) + 11 L-Methionyl-tRNA (Met) + 29 L-Phenylalanyl-tRNA(Phe) + 17 L-Prolyl-tRNA(Pro) + 44 L-Seryl-tRNA(Ser) + 26 L-Threonyl-tRNA(Thr) + 4 L-Tryptophanyl-tRNA(Trp) + 24 L-Valyl-tRNA(Val) + 26 L-Aspartyl-tRNA(Asp) + 41 L-Glutamyl-tRNA(Glu) → 2062 H+ + 2062 Phosphate + 1031 ADP + 1031 GDP + 19 tRNA(Tyr) + 22 tRNA(Ala) + 29 tRNA(Arg) + 26 tRNA(Asn) + 7 tRNA(Cys) + 26 tRNA(Gln) + 22 tRNA(Gly) + 18 tRNA(His) + 26 tRNA(Ile) + 58 tRNA(Leu) + 40 tRNA(Lys) + 11 tRNA(Met) + 29 tRNA(Phe) + 17 tRNA(Pro) + 44 tRNA(Ser) + 26 tRNA(Thr) + 4 tRNA(Trp) + 24 tRNA(Val) + 26 tRNA(Asp) + 41 tRNA (Glu) + PAS_chr2-1_0512_peptide in the cytoplasm. r_PAS_chr2-1_0512_peptide_translation, no gene assigned.
- 1858 H2O + 929 ATP + 929 GTP + 11 L-Tyrosyl-tRNA(Tyr) + 27 L-Alanyl-tRNA(Ala) + 30 L-Arginyl-tRNA(Arg) + 26 L-Asparaginyl-tRNA(Asn) + L-Cysteinyl-tRNA(Cys) + 28 L-Glutaminyl-tRNA(Gln) + 11 Glycyl-tRNA(Gly) + 5 L-Histidyl-tRNA(His) + 26 L-Isoleucyl-tRNA(Ile) + 34 L-Leucyl-tRNA(Leu) + 66 L-Lysine-tRNA (Lys) + 6 L-Methionyl-tRNA (Met) + 12 L-Phenylalanyl-tRNA(Phe) + 17 L-Prolyl-tRNA(Pro) + 37 L-Seryl-tRNA(Ser) + 21 L-Threonyl-tRNA(Thr) + 4 L-Tryptophanyl-tRNA(Trp) + 20 L-Valyl-tRNA(Val) + 42 L-Aspartyl-tRNA(Asp) + 40 L-Glutamyl-tRNA(Glu) → 1858 H+ + 1858 Phosphate + 929 ADP + 929 GDP + 11 tRNA(Tyr) + 27 tRNA(Ala) + 30 tRNA(Arg) + 26 tRNA(Asn) + tRNA(Cys) + 28 tRNA(Gln) + 11 tRNA(Gly) + 5 tRNA(His) + 26 tRNA(Ile) + 34 tRNA(Leu) + 66 tRNA(Lys) + 6 tRNA(Met) + 12 tRNA(Phe) + 17 tRNA(Pro) + 37 tRNA(Ser) + 21 tRNA(Thr) + 4 tRNA(Trp) + 20 tRNA(Val) + 42 tRNA(Asp) + 40 tRNA (Glu) + PAS_chr2-1_0520_peptide in the cytoplasm. r_PAS_chr2-1_0520_peptide_translation, no gene assigned.
- 1394 H2O + 697 ATP + 697 GTP + 15 L-Tyrosyl-tRNA(Tyr) + 29 L-Alanyl-tRNA(Ala) + 18 L-Arginyl-tRNA(Arg) + 10 L-Asparaginyl-tRNA(Asn) + 2 L-Cysteinyl-tRNA(Cys) + 11 L-Glutaminyl-tRNA(Gln) + 21 Glycyl-tRNA(Gly) + 5 L-Histidyl-tRNA(His) + 26 L-Isoleucyl-tRNA(Ile) + 33 L-Leucyl-tRNA(Leu) + 19 L-Lysine-tRNA (Lys) + 11 L-Methionyl-tRNA (Met) + 24 L-Phenylalanyl-tRNA(Phe) + 17 L-Prolyl-tRNA(Pro) + 37 L-Seryl-tRNA(Ser) + 27 L-Threonyl-tRNA(Thr) + L-Tryptophanyl-tRNA(Trp) + 22 L-Valyl-tRNA(Val) + 11 L-Aspartyl-tRNA(Asp) + 9 L-Glutamyl-tRNA(Glu) → 1394 H+ + 1394 Phosphate + 697 ADP + 697 GDP + 15 tRNA(Tyr) + 29 tRNA(Ala) + 18 tRNA(Arg) + 10 tRNA(Asn) + 2 tRNA(Cys) + 11 tRNA(Gln) + 21 tRNA(Gly) + 5 tRNA(His) + 26 tRNA(Ile) + 33 tRNA(Leu) + 19 tRNA(Lys) + 11 tRNA(Met) + 24 tRNA(Phe) + 17 tRNA(Pro) + 37 tRNA(Ser) + 27 tRNA(Thr) + tRNA(Trp) + 22 tRNA(Val) + 11 tRNA(Asp) + 9 tRNA (Glu) + PAS_chr2-1_0530_peptide in the cytoplasm. r_PAS_chr2-1_0530_peptide_translation, no gene assigned.
- 1066 H2O + 533 ATP + 533 GTP + 11 L-Tyrosyl-tRNA(Tyr) + 12 L-Alanyl-tRNA(Ala) + 10 L-Arginyl-tRNA(Arg) + 9 L-Asparaginyl-tRNA(Asn) + 2 L-Cysteinyl-tRNA(Cys) + 11 L-Glutaminyl-tRNA(Gln) + 11 Glycyl-tRNA(Gly) + 6 L-Histidyl-tRNA(His) + 27 L-Isoleucyl-tRNA(Ile) + 25 L-Leucyl-tRNA(Leu) + 21 L-Lysine-tRNA (Lys) + 5 L-Methionyl-tRNA (Met) + 13 L-Phenylalanyl-tRNA(Phe) + 15 L-Prolyl-tRNA(Pro) + 20 L-Seryl-tRNA(Ser) + 21 L-Threonyl-tRNA(Thr) + L-Tryptophanyl-tRNA(Trp) + 15 L-Valyl-tRNA(Val) + 19 L-Aspartyl-tRNA(Asp) + 12 L-Glutamyl-tRNA(Glu) → 1066 H+ + 1066 Phosphate + 533 ADP + 533 GDP + 11 tRNA(Tyr) + 12 tRNA(Ala) + 10 tRNA(Arg) + 9 tRNA(Asn) + 2 tRNA(Cys) + 11 tRNA(Gln) + 11 tRNA(Gly) + 6 tRNA(His) + 27 tRNA(Ile) + 25 tRNA(Leu) + 21 tRNA(Lys) + 5 tRNA(Met) + 13 tRNA(Phe) + 15 tRNA(Pro) + 20 tRNA(Ser) + 21 tRNA(Thr) + tRNA(Trp) + 15 tRNA(Val) + 19 tRNA(Asp) + 12 tRNA (Glu) + PAS_chr2-1_0533_peptide in the cytoplasm. r_PAS_chr2-1_0533_peptide_translation, no gene assigned.
- 1118 H2O + 559 ATP + 559 GTP + 7 L-Tyrosyl-tRNA(Tyr) + 16 L-Alanyl-tRNA(Ala) + 17 L-Arginyl-tRNA(Arg) + 9 L-Asparaginyl-tRNA(Asn) + 3 L-Cysteinyl-tRNA(Cys) + 12 L-Glutaminyl-tRNA(Gln) + 26 Glycyl-tRNA(Gly) + 3 L-Histidyl-tRNA(His) + 14 L-Isoleucyl-tRNA(Ile) + 23 L-Leucyl-tRNA(Leu) + 25 L-Lysine-tRNA (Lys) + 6 L-Methionyl-tRNA (Met) + 16 L-Phenylalanyl-tRNA(Phe) + 11 L-Prolyl-tRNA(Pro) + 17 L-Seryl-tRNA(Ser) + 17 L-Threonyl-tRNA(Thr) + 25 L-Valyl-tRNA(Val) + 13 L-Aspartyl-tRNA(Asp) + 19 L-Glutamyl-tRNA(Glu) → 1118 H+ + 1118 Phosphate + 559 ADP + 559 GDP + 7 tRNA(Tyr) + 16 tRNA(Ala) + 17 tRNA(Arg) + 9 tRNA(Asn) + 3 tRNA(Cys) + 12 tRNA(Gln) + 26 tRNA(Gly) + 3 tRNA(His) + 14 tRNA(Ile) + 23 tRNA(Leu) + 25 tRNA(Lys) + 6 tRNA(Met) + 16 tRNA(Phe) + 11 tRNA(Pro) + 17 tRNA(Ser) + 17 tRNA(Thr) + 25 tRNA(Val) + 13 tRNA(Asp) + 19 tRNA (Glu) + PAS_chr2-1_0543_peptide in the cytoplasm. r_PAS_chr2-1_0543_peptide_translation, no gene assigned.
- 1454 H2O + 727 ATP + 727 GTP + 11 L-Tyrosyl-tRNA(Tyr) + 21 L-Alanyl-tRNA(Ala) + 21 L-Arginyl-tRNA(Arg) + 17 L-Asparaginyl-tRNA(Asn) + 5 L-Cysteinyl-tRNA(Cys) + 21 L-Glutaminyl-tRNA(Gln) + 13 Glycyl-tRNA(Gly) + 9 L-Histidyl-tRNA(His) + 14 L-Isoleucyl-tRNA(Ile) + 35 L-Leucyl-tRNA(Leu) + 26 L-Lysine-tRNA (Lys) + 12 L-Methionyl-tRNA (Met) + 22 L-Phenylalanyl-tRNA(Phe) + 17 L-Prolyl-tRNA(Pro) + 38 L-Seryl-tRNA(Ser) + 11 L-Threonyl-tRNA(Thr) + 5 L-Tryptophanyl-tRNA(Trp) + 24 L-Valyl-tRNA(Val) + 19 L-Aspartyl-tRNA(Asp) + 22 L-Glutamyl-tRNA(Glu) → 1454 H+ + 1454 Phosphate + 727 ADP + 727 GDP + 11 tRNA(Tyr) + 21 tRNA(Ala) + 21 tRNA(Arg) + 17 tRNA(Asn) + 5 tRNA(Cys) + 21 tRNA(Gln) + 13 tRNA(Gly) + 9 tRNA(His) + 14 tRNA(Ile) + 35 tRNA(Leu) + 26 tRNA(Lys) + 12 tRNA(Met) + 22 tRNA(Phe) + 17 tRNA(Pro) + 38 tRNA(Ser) + 11 tRNA(Thr) + 5 tRNA(Trp) + 24 tRNA(Val) + 19 tRNA(Asp) + 22 tRNA (Glu) + PAS_chr2-1_0545_peptide in the cytoplasm. r_PAS_chr2-1_0545_peptide_translation, no gene assigned.